One subsystem of Path2Models BMID000000141353, a genome-scale metabolic model of Saccharomyces cerevisiae (strain ATCC 204508 / S288c): 40 reactions and 76 genes.
The model assigns no subsystems; reactions are grouped by the KEGG pathway of their KEGG reaction, so a group may be only a fragment of its pathway. Arrows are two-way because the pipeline did not curate directions.

- succinate(2-) + Ubiquinone <-> Ubiquinol + fumarate(2-) in the intracellular. Succinate:ubiquinone oxidoreductase (EC 1.3.5.1), encoded by SDH4 or SDH9 or SDH3 or SDH1 or SDH2 or SHH4 or SHH3.
- H2O + fumarate(2-) <-> (S)-malate in the intracellular. (S)-malate hydro-lyase (fumarate-forming) (EC 4.2.1.2), encoded by FUM1 or MetaCyc_YPL262W_MONOMER.
- H(+) + NADH(2-) + oxaloacetate <-> NAD(+) + (S)-malate in the intracellular. (S)-malate:NAD+ oxidoreductase (EC 1.1.1.299, 1.1.1.37, 1.1.1.38), encoded by MDH3 or MDH1 or MDH2 or MetaCyc_YDL078C_MONOMER or MetaCyc_YKL085W_MONOMER or MetaCyc_YOL126C_MONOMER.
- NAD(+) + (S)-malate <-> NADH(2-) + CO(2) + pyruvate in the intracellular. (S)-malate:NAD+ oxidoreductase (decarboxylating) (EC 1.1.1.38, 1.1.1.39, 1.1.1.40, 4.1.1.3), encoded by MAE1 or MetaCyc_YKL029C_MONOMER.
- H(+) + H(+) + pyruvate + Thiamine diphosphate <-> CO(2) + 2-Hydroxyethyl-ThPP in the intracellular. pyruvate:thiamin diphosphate acetaldehydetransferase (decarboxylating) (EC 1.2.4.1, 2.2.1.6, 4.1.1.1), encoded by THI3 or PDC6 or PDC1 or PDC5 or PDB1 or PDA1 or ILV6 or ILV2 or LPD1 or LAT1 or IRC15.
- H(+) + [Dihydrolipoyllysine-residue acetyltransferase] S-acetyldihydrolipoyllysine + Thiamine diphosphate <-> 2-Hydroxyethyl-ThPP + Enzyme N6-(lipoyl)lysine in the intracellular. R03270 (EC 1.2.4.1), encoded by PDB1 or PDA1 or THI3 or LPD1 or PDC6 or PDC1 or PDC5 or LAT1 or IRC15.
- H(+) + NADH(2-) + Enzyme N6-(lipoyl)lysine <-> dihydrolipoylprotein + NAD(+) in the intracellular. enzyme N6-(dihydrolipoyl)lysine:NAD+ oxidoreductase (EC 1.8.1.4), encoded by LPD1 or IRC15 or KGD2 or KGD1 or PDB1 or THI3 or PDA1 or PDC6 or PDC1 or PDC5 or LAT1.
- dihydrolipoylprotein + acetyl-CoA(4-) <-> CoA + [Dihydrolipoyllysine-residue acetyltransferase] S-acetyldihydrolipoyllysine in the intracellular. acetyl-CoA:enzyme N6-(dihydrolipoyl)lysine S-acetyltransferase (EC 2.3.1.12), encoded by LAT1 or PDB1 or THI3 or PDA1 or LPD1 or PDC6 or PDC1 or PDC5 or IRC15.
- H2O + acetaldehyde + NAD(+) <-> 2 H(+) + NADH(2-) + acetate in the intracellular. Acetaldehyde:NAD+ oxidoreductase (EC 1.17.1.4, 1.2.1.18, 1.2.1.19, 1.2.1.21, 1.2.1.22, 1.2.1.24, 1.2.1.28, 1.2.1.3, 1.2.1.31, 1.2.1.32, 1.2.1.36, 1.2.1.39, 1.2.1.41, 1.2.1.46, 1.2.1.47, 1.2.1.48, 1.2.1.5, 1.2.1.69, 1.2.1.8, 1.5.1.12), encoded by ALD5 or ALD4 or ALD6 or ALD3 or ALD2 or MetaCyc_YPL061W_MONOMER or MetaCyc_YMR169C_MONOMER or MetaCyc_YOR374W_MONOMER.
- H2O + NADP(+) + acetaldehyde <-> 2 H(+) + acetate + NADPH in the intracellular. Acetaldehyde:NADP+ oxidoreductase (EC 1.2.1.3, 1.2.1.4, 1.2.1.5), encoded by ALD3 or ALD2 or ALD5 or ALD4 or ALD6.
- H2O + acetyl-CoA(4-) <-> H(+) + CoA + acetate in the intracellular. Acetyl-CoA hydrolase (EC 3.1.2.1), encoded by ACH1 or MetaCyc_YBL015W_MONOMER.
- H(+) + acetate + ATP <-> diphosphate(3-) + acetyl AMP in the intracellular. ATP:acetate adenylyltransferase (EC 6.2.1.1), encoded by ACS1 or ACS2.
- H(+) + AMP + acetyl-CoA(4-) <-> CoA + acetyl AMP in the intracellular. acetyl adenylate:CoA acetyltransferase (EC 6.2.1.1), encoded by ACS1 or ACS2.
- CoA + acetate + ATP <-> acetyl-CoA(4-) + ADP + phosphate in the intracellular. Acetate:CoA ligase (ADP-forming) (EC 6.2.1.13), encoded by ACS1 or ACS2 or MetaCyc_YLR153C_MONOMER or MetaCyc_YAL054C_MONOMER.
- CoA + acetoacetyl-CoA(4-) <-> 2 acetyl-CoA(4-) in the intracellular. Acetyl-CoA:acetyl-CoA C-acetyltransferase (EC 2.3.1.16, 2.3.1.9), encoded by ERG10.
- H2O + acetyl-CoA(4-) + 3-methyl-2-oxobutanoate <-> H(+) + CoA + (2S)-2-isopropylmalate(2-) in the intracellular. acetyl-CoA:3-methyl-2-oxobutanoate C-acetyltransferase (thioester-hydrolysing, carboxymethyl-forming) (EC 2.3.3.13, 4.1.3.12), encoded by LEU4 or MetaCyc_MONOMER3O_59 or MetaCyc_YNL104C_MONOMER.
- H2O + 2-oxoglutarate + acetyl-CoA(4-) <-> H(+) + (2R)-homocitrate + CoA in the intracellular. acetyl-CoA:2-oxoglutarate C-acetyltransferase (thioester-hydrolysing, carboxymethyl forming) (EC 2.3.3.14, 4.1.3.21), encoded by LYS21 or LYS20 or MetaCyc_YDL131W_MONOMER or MetaCyc_YDL182W_MONOMER.
- H2O + acetyl-CoA(4-) + glyoxylate <-> H(+) + CoA + (S)-malate in the intracellular. acetyl-CoA:glyoxylate C-acetyltransferase (thioester-hydrolysing, carboxymethyl-forming) (EC 2.3.3.9, 4.1.3.2), encoded by DAL7 or MLS1 or MetaCyc_YNL117W_MONOMER or MetaCyc_YIR031C_MONOMER.
- pyruvate + (S)-malate <-> (S)-lactate + oxaloacetate in the intracellular. (S)-Lactate:oxaloacetate oxidoreductase (EC 1.1.99.7), encoded by CYB2.
- 2 H(+) + pyruvate + 2 ferrocytochrome c <-> (S)-lactate + 2 ferricytochrome c in the intracellular. (S)-Lactate:ferricytochrome-c 2-oxidoreductase (EC 1.1.2.3), encoded by CYB2.
- 2 H(+) + pyruvate + 2 ferrocytochrome c <-> 2 ferricytochrome c + (R)-lactate in the intracellular. (R)-Lactate:ferricytochrome-c 2-oxidoreductase (EC 1.1.2.4), encoded by DLD1.
- H(+) + (R)-lactate + glutathione <-> (R)-S-lactoylglutathionate(1-) + H2O in the intracellular. (R)-S-Lactoylglutathione hydrolase (EC 3.1.2.6), encoded by GLO2 or GLO4 or MetaCyc_YOR040W_MONOMER or MetaCyc_YDR272W_MONOMER.
- methylglyoxal + glutathione <-> (R)-S-lactoylglutathionate(1-) in the intracellular. (R)-S-Lactoylglutathione methylglyoxal-lyase (isomerizing) (EC 4.4.1.5), encoded by GLO1 or MetaCyc_YML004C_MONOMER.
- H2O + NAD(+) + (R)-lactaldehyde <-> 2 H(+) + NADH(2-) + (R)-lactate in the intracellular. (R)-Lactaldehyde:NAD+ 2-oxidoreductase (EC 1.2.1.21, 1.2.1.23), no gene assigned.
- H(+) + NADH(2-) + pyruvate <-> (S)-lactate + NAD(+) in the intracellular. (S)-Lactate:NAD+ oxidoreductase (EC 1.1.1.27), encoded by CYB2.
- H2O + (S)-lactaldehyde + NAD(+) <-> 2 H(+) + NADH(2-) + (S)-lactate in the intracellular. (S)-lactaldehyde:NAD+ oxidoreductase (EC 1.2.1.-, 1.2.1.21, 1.2.1.22), no gene assigned.
- H(+) + NADH(2-) + acetyl-CoA(4-) <-> CoA + acetaldehyde + NAD(+) in the intracellular. acetaldehyde:NAD+ oxidoreductase (CoA-acetylating) (EC 1.2.1.10), encoded by MetaCyc_YOR374W_MONOMER or MetaCyc_YPL061W_MONOMER.
- CO(2) + ADP + phosphoenolpyruvate <-> ATP + oxaloacetate in the intracellular. ATP:oxaloacetate carboxy-lyase (transphosphorylating;phosphoenolpyruvate-forming) (EC 4.1.1.49), encoded by PCK1 or MetaCyc_YKR097W_MONOMER.
- pyruvate + ATP + bicarbonate <-> H(+) + oxaloacetate + ADP + phosphate in the intracellular. Pyruvate:carbon-dioxide ligase (ADP-forming) (EC 6.4.1.1), encoded by PYC2 or PYC1 or MetaCyc_YGL062W_MONOMER or MetaCyc_YBR218C_MONOMER.
- H(+) + oxaloacetate + phosphate <-> CO(2) + H2O + phosphoenolpyruvate in the intracellular. phosphate:oxaloacetate carboxy-lyase (adding phosphate;phosphoenolpyruvate-forming) (EC 4.1.1.31), encoded by PCK1.
- H(+) + CO(2) + reduced ferredoxin + acetyl-CoA(4-) <-> CoA + oxidized ferredoxin + pyruvate in the intracellular. pyruvate:ferredoxin 2-oxidoreductase (CoA-acetylating) (EC 1.2.7.-, 1.2.7.1), encoded by PDB1 or PDA1 or LPD1 or LAT1 or IRC15.
- pyruvate + ATP <-> H(+) + ADP + phosphoenolpyruvate in the intracellular. ATP:pyruvate 2-O-phosphotransferase (EC 2.7.1.40), encoded by CDC19 or PYK2 or YNK1 or MetaCyc_YOR347C_MONOMER or MetaCyc_YAL038W_MONOMER.
- pyruvate + ribonucleoside triphosphate <-> ribonucleoside diphosphate + phosphoenolpyruvate in the intracellular. NTP:pyruvate O2-phosphotransferase (EC 2.7.1.40), encoded by CDC19 or PYK2.
- H(+) + oxaloacetate + GTP <-> CO(2) + GDP(2-) + phosphoenolpyruvate in the intracellular. GTP:oxaloacetate carboxy-lyase (adding GTP;phosphoenolpyruvate-forming) (EC 4.1.1.32), encoded by PCK1.
- H(+) + CO(2) + phosphoenolpyruvate + IDP <-> ITP(3-) + oxaloacetate in the intracellular. ITP:oxaloacetate carboxy-lyase (adding ITP; phosphoenolpyruvate-forming) (EC 4.1.1.32, 4.1.1.49), encoded by PCK1.
- H(+) + oxaloacetate <-> CO(2) + pyruvate in the intracellular. oxaloacetate carboxy-lyase (pyruvate-forming) (EC 1.1.1.38, 1.1.1.40, 4.1.1.-, 4.1.1.3), encoded by PYC2 or PYC1.
- CO(2) + pyruvate + NADPH <-> NADP(+) + (S)-malate in the intracellular. (S)-Malate:NADP+ oxidoreductase(oxaloacetate-decarboxylating) (EC 1.1.1.38, 1.1.1.39, 1.1.1.40, 4.1.1.3), encoded by MetaCyc_YKL029C_MONOMER.
- CoA + pyruvate <-> acetyl-CoA(4-) + formate in the intracellular. Acetyl-CoA:formate C-acetyltransferase (EC 1.97.1.4, 2.3.1.54), encoded by PDB1 or PDA1 or LPD1 or LAT1 or IRC15.
- H(+) + malonyl-CoA(5-) + ADP + phosphate <-> acetyl-CoA(4-) + ATP + bicarbonate in the intracellular. Acetyl-CoA:carbon-dioxide ligase (ADP-forming) (EC 6.4.1.2), encoded by ACC1.
- H2O + pyruvate + ATP <-> 2 H(+) + AMP + phosphoenolpyruvate + phosphate in the intracellular. ATP:pyruvate,water phosphotransferase (EC 2.7.9.2), encoded by CDC19 or PYK2.

Genes: ALD5, ALD4, ALD6, ALD3, ALD2, MetaCyc_YPL061W_MONOMER, MetaCyc_YMR169C_MONOMER, MetaCyc_YOR374W_MONOMER, THI3, PDC6, PDC1, PDC5, PDB1, PDA1, ILV6, ILV2, LPD1, LAT1, IRC15, CDC19, PYK2, YNK1, MetaCyc_YOR347C_MONOMER, MetaCyc_YAL038W_MONOMER, KGD2, KGD1, PCK1, MetaCyc_YKR097W_MONOMER, SDH4, SDH9, SDH3, SDH1, SDH2, SHH4, SHH3, FUM1, MetaCyc_YPL262W_MONOMER, MDH3, MDH1, MDH2, MetaCyc_YDL078C_MONOMER, MetaCyc_YKL085W_MONOMER, MetaCyc_YOL126C_MONOMER, PYC2, PYC1, MetaCyc_YGL062W_MONOMER, MetaCyc_YBR218C_MONOMER, ERG10, LEU4, MetaCyc_MONOMER3O_59, MetaCyc_YNL104C_MONOMER, LYS21, LYS20, MetaCyc_YDL131W_MONOMER, MetaCyc_YDL182W_MONOMER, GLO1, MetaCyc_YML004C_MONOMER, DLD1, GLO2, GLO4, MetaCyc_YOR040W_MONOMER, MetaCyc_YDR272W_MONOMER, MAE1, MetaCyc_YKL029C_MONOMER, DAL7, MLS1, MetaCyc_YNL117W_MONOMER, MetaCyc_YIR031C_MONOMER, CYB2, ACS1, ACS2, ACH1, MetaCyc_YBL015W_MONOMER, ACC1, MetaCyc_YLR153C_MONOMER, MetaCyc_YAL054C_MONOMER

Subsystem: Pyruvate metabolism